One subsystem of AGORA2 Clostridium paraputrificum AGR2156, a genome-scale metabolic model of Clostridium paraputrificum AGR2156, version 2.01: 3 reactions and 2 genes.

1. Choline-TMA lyase, EC 4.3.99.4
   Choline -> Acetaldehyde + trimethylamine  (cytosol)

2. NG,NG-Dimethyl-L-arginine dimethylamidohydrolase, EC 3.5.3.18
   NG,NG-Dimethyl-L-arginine + H2O <-> L-citrulline + Dimethylamine  (cytosol)
   Genes: g.208693.CDS.1524

3. Peptide-methionine thioredoxin-disulfide S-oxidoreductase
   H2O + Peptide-L-methionine + Oxidized thioredoxin <-> Peptide-L-methionine (R)-S-oxide + Reduced thioredoxin  (cytosol)
   Genes: g.208693.CDS.717

Genes: g.208693.CDS.1524, g.208693.CDS.717

Subsystem: Others